EMBL GEMs Pseudoxanthomonas suwonensis J47: Amino acids and related molecules
Organism: Pseudoxanthomonas suwonensis J47
6 reactions and 4 genes.
The model file names no subsystems; reactions are grouped by the subsystem or pathway that their identifiers have in BiGG, VMH, KEGG or MetaCyc, so a group may be only a fragment of its pathway.

reaction | equation | compartment | EC | gene rule | PMID
Arginase | L-Arginine + H2O -> Urea + L Ornithine | cytosol | 3.5.3.1 | WP_028919391.1 | -
Ornithine carbamoyltransferase | Carbamoyl phosphate + L Ornithine <-> L-Citrulline + H+ + Phosphate | cytosol | 2.1.3.3 | - | -
Dihydroxy acid dehydratase  2 3 dihydroxy 3 methylpentanoate | (R)-2,3-Dihydroxy-3-methylpentanoate -> H2O + R 2 Oxo 3 methylpentanoate | cytosol | - | WP_028919706.1 | -
Isoleucine dehydrogenase | H2O + L-Isoleucine + NAD+ <-> H+ + NADH + Ammonium + R 2 Oxo 3 methylpentanoate | cytosol | 1.4.1.20, 1.4.1.9 | WP_028917774.1 | -
Histidinol phosphate transaminase | L-Glutamate + 3-(Imidazol-4-yl)-2-oxopropyl phosphate -> 2-Oxoglutarate + H+ + L-Histidinol phosphate | cytosol | 2.6.1.9 | WP_028918861.1 | -
Methylmalonate semialdehyde dehydrogenase  acylating | CoA + NAD+ + S Methylmalonate semialdehyde -> CO2 + NADH + Propanoyl-CoA | cytosol | - | - | -